Pathway: Glyoxylate and dicarboxylate metabolism - Chlamydia trachomatis RC-F(s)/342
KEGG pathway ctfs00630
Organism: Chlamydia trachomatis RC-F(s)/342 (Prokaryotes > Bacteria > Chlamydiota > Chlamydia)
Projected from a reference pathway through KEGG orthologs, so not all of it need apply to this organism.
Class: Metabolism > Carbohydrate metabolism

[Reactions]
* Glycine => L-Serine. 5,10-Methylenetetrahydrofolate + Glycine + H2O <=> Tetrahydrofolate + L-Serine (R00945, EC 2.1.2.1). Catalysed by glycine hydroxymethyltransferase: CTRC342_02285.
* Glycine => Ammonia. Glycine + Tetrahydrofolate + NAD+ <=> 5,10-Methylenetetrahydrofolate + Ammonia + CO2 + NADH + H+ (R01221, EC 1.4.1.27). Catalysed by dihydrolipoyl dehydrogenase: CTRC342_02975; glycine cleavage system H protein: CTRC342_01490.
* (S)-Malate <=> Oxaloacetate. (S)-Malate + NAD+ <=> Oxaloacetate + NADH + H+ (R00342, EC 1.1.1.37). Catalysed by malate dehydrogenase: CTRC342_01995.
